# Amino sugar and nucleotide sugar metabolism - Streptomyces sp. NEAU-S7GS2
KEGG pathway stne00520
Organism: Streptomyces sp. NEAU-S7GS2 (Prokaryotes > Bacteria > Actinomycetota > Kitasatosporales)
Projected from a reference pathway through KEGG orthologs, so not all of it need apply to this organism.
Only part of this genome's gene assignments is listed here.
Class: Metabolism > Glycan biosynthesis and metabolism

UDP-GlcNAc biosynthesis, prokaryotes, Fru-6P => UDP-GlcNAc (module M00909, complete in this genome):
1) D-Fructose 6-phosphate => D-Glucosamine 6-phosphate. Reaction R00768.
2) D-Glucosamine 6-phosphate <=> alpha-D-Glucosamine 1-phosphate. Reaction R02060.
3) alpha-D-Glucosamine 1-phosphate => N-Acetyl-alpha-D-glucosamine 1-phosphate. Acetyl-CoA + alpha-D-Glucosamine 1-phosphate <=> CoA + N-Acetyl-alpha-D-glucosamine 1-phosphate (R05332, EC 2.3.1.157). Catalysed by bifunctional UDP-N-acetylglucosamine pyrophosphorylase / glucosamine-1-phosphate N-acetyltransferase: glmU (DKG71_17295).
4) N-Acetyl-alpha-D-glucosamine 1-phosphate => UDP-N-acetyl-alpha-D-glucosamine. UTP + N-Acetyl-alpha-D-glucosamine 1-phosphate <=> Diphosphate + UDP-N-acetyl-alpha-D-glucosamine (R00416, EC 2.7.7.23). Catalysed by bifunctional UDP-N-acetylglucosamine pyrophosphorylase / glucosamine-1-phosphate N-acetyltransferase: glmU.

Modules complete in this genome:
- UDP-GlcNAc biosynthesis, prokaryotes, Fru-6P => UDP-GlcNAc (M00909)
- UDP-MurNAc biosynthesis, Fru-6P => UDP-MurNAc (M00995)
